Oxidative Phosphorylation in an organism or community that the file does not name
Subsystem of SRR9219961.asm1 (Gibbons-Lab/2021_microbiome_course_data), a genome-scale metabolic model of an organism or community that the file does not name. It holds 18 reactions and 23 genes.
The model file names no subsystems; reactions are grouped by the subsystem or pathway that their identifiers have in BiGG, VMH, KEGG or MetaCyc, so a group may be only a fragment of its pathway.

1. ATP synthase (four protons for one ATP) (periplasm), EC 3.6.3.14
   ADP [cytosol] + 4 H+ [periplasm] + Phosphate [cytosol] <=> ATP [cytosol] + H2O [cytosol] + 3 H+ [cytosol]
   Genes: (k141_91_2 and k141_91_3 and k141_91_8) or (k141_91_2 and k141_91_3 and k141_91_7 and k141_91_8) or (k141_91_2 and k141_91_3 and k141_91_4 and k141_91_7 and k141_91_8)
   MetaNetX MNXR96136

2. Calcium transport via ABC system, EC 3.6.3.8
   ATP [cytosol] + Calcium [extracellular space] + H2O [cytosol] => ADP [cytosol] + Calcium [cytosol] + H+ [cytosol] + Phosphate [cytosol]
   Genes: k141_84_7 or k141_97_16
   Rhea 18105, 18106; MetaNetX MNXR96434

3. Cytochrome oxidase bd (ubiquinol-8: 2 protons)
   2 H+ [cytosol] + 0.5 O2 [cytosol] + Ubiquinol-8 [cytosol] => H2O [cytosol] + 2 H+ [extracellular space] + Ubiquinone-8 [cytosol]
   Genes: k141_81_16
   MetaNetX MNXR97031

4. Cytochrome c oxidase aa3  2 protons1 electron    periplasm
   2 Ferrocytochrome c C42H53FeN8O6S2 [cytosol] + 2 H+ [cytosol] + 0.5 O2 [cytosol] => 2 Ferricytochrome c C42H52FeN8O6S2 [cytosol] + H2O [cytosol] + 2 H+ [periplasm]

5. Glycerol-3-phosphate dehydrogenase (ubiquinone-8)
   Glycerol 3-phosphate + Ubiquinone-8 => Dihydroxyacetone phosphate + Ubiquinol-8  (cytosol)
   Genes: k141_110_5
   Rhea 28751, 28752; MetaNetX MNXR99880

6. L-Lactate dehydrogenase (ubiquinone), EC 1.1.2.3
   L-Lactate + Ubiquinone-8 => Pyruvate + Ubiquinol-8  (cytosol)
   Genes: k141_220_56
   MetaNetX MNXR101273

7. Pyruvate oxidase
   H2O + Pyruvate + Ubiquinone-8 => Acetate + CO2 + Ubiquinol-8  (cytosol)
   Genes: k141_72_5
   Rhea 29167, 29168; MetaNetX MNXR103067

8. NADH dehydrogenase (ubiquinone-8 )
   H+ + Nicotinamide adenine dinucleotide - reduced + Ubiquinone-8 => Nicotinamide adenine dinucleotide + Ubiquinol-8  (cytosol)
   Genes: k141_110_8
   Rhea 29107, 29108; MetaNetX MNXR101872

9. NADPH Quinone Reductase (Ubiquinone-8)
   H+ + Nicotinamide adenine dinucleotide phosphate - reduced + Ubiquinone-8 => Nicotinamide adenine dinucleotide phosphate + Ubiquinol-8  (cytosol)
   Genes: k141_41_69
   Rhea 29111, 29112; MetaNetX MNXR101891

10. NAD transhydrogenase, EC 1.6.1.1, 1.6.1.2, 1.6.1.3
   Nicotinamide adenine dinucleotide + Nicotinamide adenine dinucleotide phosphate - reduced => Nicotinamide adenine dinucleotide - reduced + Nicotinamide adenine dinucleotide phosphate  (cytosol)
   Genes: k141_133_4
   Rhea 11692, 11693; KEGG R00112; MetaNetX MNXR101898

11. Nitrite Reductase (NADH), EC 1.7.1.15, 1.7.1.4
   5 H+ + 3 Nicotinamide adenine dinucleotide - reduced + Nitrite => 2 H2O + 3 Nicotinamide adenine dinucleotide + Ammonium  (cytosol)
   Genes: k141_110_8 or k141_220_16 or k141_247_1
   Rhea 24628, 24629; KEGG R00787; MetaNetX MNXR102062

12. Quinol monooxygenase (Ubiquinol-8)
   2 O2 + Ubiquinol-8 => 2 H+ + 2 Superoxide anion + Ubiquinone-8  (cytosol)
   Rhea 29175, 29176; MetaNetX MNXR103392

13. Succinate dehyrdogenase
   Flavin adenine dinucleotide reduced + Ubiquinone-8 => Flavin adenine dinucleotide oxidized + Ubiquinol-8  (cytosol)
   Genes: k141_133_21
   MetaNetX MNXR104630

14. Succinate dehydrogenase (irreversible)
   Ubiquinone-8 + Succinate => Fumarate + Ubiquinol-8  (cytosol)
   Genes: k141_133_21
   Rhea 29187, 29188; MetaNetX MNXR99641

15. Thioredoxin reductase (NADPH), EC 1.6.4.5, 1.8.1.9
   H+ + Nicotinamide adenine dinucleotide phosphate - reduced + Oxidized thioredoxin => Nicotinamide adenine dinucleotide phosphate + Reduced thioredoxin  (cytosol)
   Genes: k141_120_48 or k141_147_5 or k141_214_50 or k141_41_58 or (k141_120_48 and k141_147_5) or (k141_120_48 and k141_41_58)
   KEGG R02016; MetaNetX MNXR104766

16. Cytochrome oxidase bd (menaquinol-8: 2 protons) (periplasm)
   2 H+ [cytosol] + Menaquinol 8 [cytosol] + 0.5 O2 [cytosol] => H2O [cytosol] + 2 H+ [periplasm] + Menaquinone 8 [cytosol]
   Genes: k141_201_52 and k141_249_27
   MetaNetX MNXR97032

17. Glycerol-3-phosphate dehydrogenase (menaquinone-8)
   Glycerol 3-phosphate + Menaquinone 8 => Dihydroxyacetone phosphate + Menaquinol 8  (cytosol)
   Genes: k141_110_5
   Rhea 29223, 29224; MetaNetX MNXR99881

18. L-Lactate dehydrogenase (menaquinone), EC 1.1.2.3
   L-Lactate + Menaquinone 8 => Menaquinol 8 + Pyruvate  (cytosol)
   Genes: k141_220_56
   MetaNetX MNXR101275